beta-Alanine metabolism in Marinomonas mediterranea MMB-1
Subsystem of KBase model GCF_000192865.1, a genome-scale metabolic model of Marinomonas mediterranea MMB-1. It holds 6 reactions and 16 genes.
The model file names no subsystems; reactions are grouped by the subsystem or pathway that their identifiers have in BiGG, VMH, KEGG or MetaCyc, so a group may be only a fragment of its pathway.

reaction | equation | compartment | EC | gene rule | PMID
rxn00501_c0: 3-Oxopropanoate:NAD+ oxidoreductase (decarboxylating, CoA-acetylating) | NAD + CoA + 3-Oxopropanoate ⇌ NADH + CO2 + Acetyl-CoA | cytosol | 1.2.1.18, 1.2.1.27 | MARME_RS17305 and MARME_RS11815 | -
rxn00656_c0: L-Alanine:3-oxopropanoate aminotransferase | L-Alanine + 3-Oxopropanoate ⇌ Pyruvate + beta-Alanine | cytosol | 2.6.1.18 | MARME_RS14680 | -
rxn00653_c0: 3-aminopropanal:NAD+ oxidoreductase | NADH + 2 H+ + beta-Alanine ⇌ H2O + NAD + 3-Aminopropanal | cytosol | 1.2.1.-, 1.2.1.19, 1.2.1.3 | MARME_RS19945 and MARME_RS12370 and MARME_RS13130 and MARME_RS11060 and MARME_RS19055 and MARME_RS04755 and MARME_RS06665 and MARME_RS12220 | -
rxn01791_c0: (R)-Pantoate:beta-alanine ligase (AMP-forming) | ATP + beta-Alanine + Pantoate → PPi + AMP + 2 H+ + PAN | cytosol | 6.3.2.1 | MARME_RS18155 | -
rxn02181_c0: 3-Hydroxypropionyl-CoA hydro-lyase | 3-Hydroxypropanoyl-CoA ⇌ H2O + Acrylyl-CoA | cytosol | 4.2.1.116, 4.2.1.17 | MARME_RS14565 and MARME_RS13095 and MARME_RS14540 | -
rxn00346_c0: L-aspartate 1-carboxy-lyase (beta-alanine-forming) | L-Aspartate + H+ → CO2 + beta-Alanine | cytosol | 4.1.1.11, 4.1.1.15 | MARME_RS05730 | -

Genes: MARME_RS17305, MARME_RS11815, MARME_RS14680, MARME_RS14565, MARME_RS13095, MARME_RS14540, MARME_RS05730, MARME_RS19945, MARME_RS12370, MARME_RS13130, MARME_RS11060, MARME_RS19055, MARME_RS04755, MARME_RS06665, MARME_RS12220, MARME_RS18155